One subsystem of Lreu_DSM200016 (Lactobacillus_reuteri_MM41A_GEM), a genome-scale metabolic model of Limosilactobacillus reuteri: 4 reactions and 3 genes.
The model file names no subsystems; reactions are grouped by the subsystem or pathway that their identifiers have in BiGG, VMH, KEGG or MetaCyc, so a group may be only a fragment of its pathway.

1. alcohol dehydrogenase (L-glyceraldehyde to glycerol, NADP), EC 1.1.1.372
   L-Glyceraldehyde + H+ + NADPH ⇌ Glycerol + NADP+  (cytosol)
   Genes: LREU_RS10035

2. arabinose reductase, EC 1.1.1.2, 1.1.1.21
   L-Arabinose + H+ + NADPH ⇌ L-Arabinitol + NADP+  (cytosol)
   Genes: LREU_RS10035

3. glucose-1-phosphate phosphodismutase
   2 D-Glucose 1-phosphate → D-Glucose 1,6-bisphosphate + D-Glucose  (cytosol)
   Genes: LREU_RS00285

4. B phosphoglucomutase, EC 5.4.2.6
   Beta D glucose 6 phosphate ⇌ Beta D Glucose 1 phosphate  (cytosol)
   Genes: LREU_RS00285 or lp_0066_missing

Subsystem: Carbohydrates and related molecules